Oxidative Phosphorylation in an organism or community that the file does not name
Subsystem of E. coli iJR904 (bioasp/meneco-pp), a genome-scale metabolic model of an organism or community that the file does not name. It holds 32 reactions.
The model file names no subsystems; reactions are grouped by the subsystem or pathway that their identifiers have in BiGG, VMH, KEGG or MetaCyc, so a group may be only a fragment of its pathway.

1. ATP synthase (four protons for one ATP), EC 3.6.3.14
   ADP C10H12N5O10P2 [cytosol] + 4 H+ [extraorganism] + Phosphate [cytosol] <=> ATP C10H12N5O13P3 [cytosol] + 3 H+ [cytosol] + H2O [cytosol]

2. Cytochrome oxidase bd (ubiquinol-8: 2 protons)
   2 H+ [cytosol] + 0.5 O2 [cytosol] + Ubiquinol-8 [cytosol] => 2 H+ [extraorganism] + H2O [cytosol] + Ubiquinone-8 [cytosol]

3. Cytochrome oxidase bo3 (ubiquinol-8: 2.5 protons)
   2.5 H+ [cytosol] + 0.5 O2 [cytosol] + Ubiquinol-8 [cytosol] => 2.5 H+ [extraorganism] + H2O [cytosol] + Ubiquinone-8 [cytosol]

4. Formate dehydrogenase (quinone-8: 2 protons), EC 1.2.2.1
   Formate [cytosol] + 3 H+ [cytosol] + Ubiquinone-8 [cytosol] => CO2 [cytosol] + 2 H+ [extraorganism] + Ubiquinol-8 [cytosol]

5. Glycerol-3-phosphate dehydrogenase (ubiquinone-8)
   Glycerol 3-phosphate + Ubiquinone-8 => Dihydroxyacetone phosphate + Ubiquinol-8  (cytosol)

6. Glucose dehydrogenase (ubiquinone-8 as acceptor)
   glc-D [extraorganism] + H2O [extraorganism] + Ubiquinone-8 [cytosol] => H+ [extraorganism] + D-Gluconate [extraorganism] + Ubiquinol-8 [cytosol]

7. Hydrogenase (ubiquinone-8: 2 protons)
   Hydrogen [cytosol] + 2 H+ [cytosol] + Ubiquinone-8 [cytosol] => 2 H+ [extraorganism] + Ubiquinol-8 [cytosol]

8. D-lactate dehydrogenase
   lac-D + Ubiquinone-8 => Pyruvate + Ubiquinol-8  (cytosol)

9. Pyruvate oxidase
   H2O + Pyruvate + Ubiquinone-8 => CO2 + Acetate + Ubiquinol-8  (cytosol)

10. NADH dehydrogenase (ubiquinone-8 )
   H+ + Nicotinamide adenine dinucleotide - reduced + Ubiquinone-8 => Nicotinamide adenine dinucleotide + Ubiquinol-8  (cytosol)

11. NAD transhydrogenase, EC 1.6.1.1, 1.6.1.2, 1.6.1.3
   Nicotinamide adenine dinucleotide + Nicotinamide adenine dinucleotide phosphate - reduced => Nicotinamide adenine dinucleotide phosphate + Nicotinamide adenine dinucleotide - reduced  (cytosol)

12. Nitrate reductase (Ubiquinol-8)
   2 H+ [cytosol] + Nitrate [cytosol] + Ubiquinol-8 [cytosol] => Nitrite [cytosol] + 2 H+ [extraorganism] + H2O [cytosol] + Ubiquinone-8 [cytosol]

13. Succinate dehyrdogenase
   Flavin adenine dinucleotide reduced + Ubiquinone-8 <=> Flavin adenine dinucleotide oxidized + Ubiquinol-8  (cytosol)

14. NAD(P) transhydrogenase, EC 1.6.1.1
   2 H+ [extraorganism] + Nicotinamide adenine dinucleotide - reduced [cytosol] + Nicotinamide adenine dinucleotide phosphate [cytosol] => 2 H+ [cytosol] + Nicotinamide adenine dinucleotide phosphate - reduced [cytosol] + Nicotinamide adenine dinucleotide [cytosol]

15. Thioredoxin reductase (NADPH), EC 1.6.4.5, 1.8.1.9
   H+ + Nicotinamide adenine dinucleotide phosphate - reduced + Oxidized thioredoxin => Nicotinamide adenine dinucleotide phosphate + Reduced thioredoxin  (cytosol)

16. Crotonobetainyl-CoA: carnitine CoA transferase, EC 2.8.3.21
   L-Carnitine + Crotonobetainyl-CoA <=> Crotonobetaine + L-Carnitinyl-CoA  (cytosol)

17. Carnityl-CoA dehydratse, EC 4.2.1.149
   L-Carnitinyl-CoA <=> H2O + Crotonobetainyl-CoA  (cytosol)

18. Dimethyl sulfoxide reductase (Menaquinol 8)
   Dimethyl sulfoxide + Menaquinol 8 => Dimethyl sulfide + Menaquinone 8 + H2O  (cytosol)

19. Glycerol-3-phosphate dehydrogenase (menaquinone-8)
   Glycerol 3-phosphate + Menaquinone 8 => Menaquinol 8 + Dihydroxyacetone phosphate  (cytosol)

20. Dimethyl sulfoxide reductase (Menaquinol 8)
   Dimethyl sulfoxide [extraorganism] + Menaquinol 8 [cytosol] => Menaquinone 8 [cytosol] + Dimethyl sulfide [extraorganism] + H2O [extraorganism]

21. L-Lactate dehydrogenase (menaquinone), EC 1.1.2.3
   lac-L + Menaquinone 8 => Pyruvate + Menaquinol 8  (cytosol)

22. Nitrate reductase (Menaquinol-8)
   2 H+ [cytosol] + Menaquinol 8 [cytosol] + Nitrate [cytosol] => Nitrite [cytosol] + 2 H+ [extraorganism] + Menaquinone 8 [cytosol] + H2O [cytosol]

23. NADH dehydrogenase (menaquinone-8 & 0 protons)
   H+ + Menaquinone 8 + Nicotinamide adenine dinucleotide - reduced => Menaquinol 8 + Nicotinamide adenine dinucleotide  (cytosol)

24. Trimethylamine N-oxide reductase (menaquinol 8)
   H+ + Menaquinol 8 + Trimethylamine N-oxide => Menaquinone 8 + H2O + Trimethylamine  (cytosol)

25. Trimethylamine N-oxide reductase (menaquinol 8)
   H+ [extraorganism] + Menaquinol 8 [cytosol] + Trimethylamine N-oxide [extraorganism] => Trimethylamine [extraorganism] + Menaquinone 8 [cytosol] + H2O [extraorganism]

26. Dimethyl sulfoxide reductase (Demethylmenaquinol 8)
   2-Demethylmenaquinol 8 + Dimethyl sulfoxide => Dimethyl sulfide + H2O + 2-Demethylmenaquinone 8  (cytosol)

27. Glycerol-3-phosphate dehydrogenase (demethylmenaquinone-8), EC 1.1.99.5
   2-Demethylmenaquinone 8 + Glycerol 3-phosphate => 2-Demethylmenaquinol 8 + Dihydroxyacetone phosphate  (cytosol)

28. Dimethyl sulfoxide reductase (Demethylmenaquinol 8)
   2-Demethylmenaquinol 8 [cytosol] + Dimethyl sulfoxide [extraorganism] => Dimethyl sulfide [extraorganism] + 2-Demethylmenaquinone 8 [cytosol] + H2O [extraorganism]

29. Hydrogenase (Demethylmenaquinone-8: 2 protons), EC 1.18.99.1
   2-Demethylmenaquinone 8 [cytosol] + Hydrogen [cytosol] + 2 H+ [cytosol] => 2-Demethylmenaquinol 8 [cytosol] + 2 H+ [extraorganism]

30. Trimethylamine N-oxide reductase (demethylmenaquinol 8)
   2-Demethylmenaquinol 8 + H+ + Trimethylamine N-oxide => H2O + Trimethylamine + 2-Demethylmenaquinone 8  (cytosol)

31. NADH dehydrogenase (demethylmenaquinone-8 & 2.8 protons), EC 1.6.5.3
   2-Demethylmenaquinone 8 [cytosol] + 3.8 H+ [cytosol] + Nicotinamide adenine dinucleotide - reduced [cytosol] => 2-Demethylmenaquinol 8 [cytosol] + 2.8 H+ [extraorganism] + Nicotinamide adenine dinucleotide [cytosol]

32. NADH dehydrogenase (demethylmenaquinone-8 & 0 protons)
   2-Demethylmenaquinone 8 + H+ + Nicotinamide adenine dinucleotide - reduced => 2-Demethylmenaquinol 8 + Nicotinamide adenine dinucleotide  (cytosol)